One subsystem of AGORA2 Escherichia coli BCE019 MS 13, a genome-scale metabolic model of Escherichia coli BCE019 MS 13, version 2.01: 35 reactions and 41 genes.

1. acyl-CoA dehydrogenase (Isobutiryl-CoA), EC 1.3.8.1
   2 isobutyryl-CoA(4-) + O2 → 2 2-Methylprop-2-enoyl-CoA + 2 H2O  (cytosol)
   Genes: ECBCE019MS13_RS22425

2. L-2-aminohexanedioate:L-cysteine:L-valine ligase (AMP-forming, valine-inverting)
   L-2-aminoadipate(1-) + 3 ATP + L-cysteine + H2O + L-valine ⇌ 3 AMP + delta(L-2-Aminoadipyl)-L-cysteinyl-D-valine + 3 H+ + 3 Diphosphate  (cytosol)
   Genes: WP_000593266.1

3. (2S)-alpha-Leucine 2,3-aminomutase
   L-leucine ⇌ (3R)-beta-Leucine  (cytosol)
   Genes: ECBCE019MS13_RS12490

4. dihydroxy-acid dehydratase (2,3-dihydroxy-3-methylbutanoate), EC 4.2.1.9
   (R)-2,3-Dihydroxy-3-methylbutanoate → 3-methyl-2-oxobutanoate + H2O  (cytosol)
   Genes: 1116115.3.4232.peg

5. 3-methyl-2-oxobutanoate synthase, EC 2.3.3.13, 4.1.3.12
   3-Carboxy-3-hydroxy-4-methylpentanoate + CoA + H+ ⇌ 3-methyl-2-oxobutanoate + Acetyl-CoA + H2O  (cytosol)
   Genes: 1116115.3.83.peg

6. Valine Transaminase, EC 2.6.1.42, 2.6.1.6
   2-Oxoglutarate + L-valine ⇌ 3-methyl-2-oxobutanoate + L-glutamate  (cytosol)
   Genes: 1116115.3.4231_18.peg

7. Valine-pyruvate aminotransferase, reversible, EC 2.6.1.66
   Pyruvate + L-valine ⇌ 3-methyl-2-oxobutanoate + L-alanine  (cytosol)
   Genes: 1116115.3.4002.peg

8. Isoleucine Transaminase, EC 2.6.1.42
   2-Oxoglutarate + L-isoleucine ⇌ 3-methyl-2-oxopentanoate + L-glutamate  (cytosol)
   Genes: 1116115.3.4231_18.peg

9. 2-oxoisovalerate dehydrogenase (acylating; 3-methyl-2-oxopentanoate), EC 1.2.1.25
   3-methyl-2-oxopentanoate + CoA + NAD+ → 2-methylbutanoyl-CoA(4-) + CO2 + NADH  (cytosol)

10. (S)-2-methylbutanoyl-CoA:oxygen 2,3-oxidoreductase, EC 1.3.8.1
   2 2-methylbutanoyl-CoA(4-) + O2 → 2 2-methylcrotonoyl-CoA(4-) + 2 H2O  (cytosol)
   Genes: ECBCE019MS13_RS22425

11. Leucine Transaminase, EC 2.6.1.42, 2.6.1.6, 2.6.1.67
   2-Oxoglutarate + L-leucine ⇌ 4-methyl-2-oxopentanoate + L-glutamate  (cytosol)
   Genes: 1116115.3.4231_18.peg

12. 2-oxoisovalerate dehydrogenase (acylating; 4-methyl-2-oxopentaoate), EC 1.2.1.25
   4-methyl-2-oxopentanoate + CoA + NAD+ ⇌ CO2 + Isovaleryl-CoA + NADH  (cytosol)

13. 3-Methylbutanoyl-CoA:(acceptor) 2,3-oxidoreductase, EC 1.3.8.4
   FAD + Isovaleryl-CoA ⇌ 3-methylbut-2-enoyl-CoA(4-) + FADH2  (cytosol)
   Genes: WP_001398281.1

14. 3 hydroxyisobutyrate dehydrogenase, EC 1.1.1.31
   3-hydroxy-2-methylpropanoate + NAD+ → 2-methyl-3-oxopropanoate + H+ + NADH  (cytosol)
   Genes: ECBCE019MS13_RS12115 or ECBCE019MS13_RS04050

15. (2R,3S)-3-methylmalate:NAD+ oxidoreductase
   D-erythro-3-Methylmalate + NAD+ → 2-Oxobutanoate + CO2 + NADH  (cytosol)
   Genes: 1116115.3.82.peg

16. (S)-2-Aceto-2-hydroxybutanoate pyruvate-lyase (carboxylating), EC 2.2.1.6
   2-Oxobutanoate + Hydroxy ethyl Thiamin diphosphate ⇌ (S)-2-Aceto-2-hydroxybutanoate + Thiamine diphosphate  (cytosol)
   Genes: 1116115.3.4130_7.peg or 1116115.3.4131_6.peg or 1116115.3.4229_6.peg or 1116115.3.4230_7.peg or 1116115.3.87_6.peg or 1116115.3.88_7.peg

17. (S)-2-Aceto-2-hydroxybutanoate isomerase, EC 1.1.1.86, 5.4.99.3
   (S)-2-Aceto-2-hydroxybutanoate ⇌ (R)-3-Hydroxy-3-methyl-2-oxopentanoate  (cytosol)
   Genes: (ECBCE019MS13_RS04395 or WP_000024939.1) or (ECBCE019MS13_RS04395 or WP_000024939.1)

18. (R)-2,3-Dihydroxy-3-methylpentanoate:NADP+ oxidoreductase, EC 1.1.1.86
   (R)-2,3-Dihydroxy-3-methylpentanoate + NADP+ ⇌ (R)-3-Hydroxy-3-methyl-2-oxopentanoate + H+ + NADPH  (cytosol)
   Genes: (WP_000024939.1 or ECBCE019MS13_RS04395) or (ECBCE019MS13_RS04395 or WP_000024939.1)

19. ketol-acid reductoisomerase (2-Acetolactate), EC 1.1.1.86
   (S)-2-Aceto-2-hydroxybutanoate + H+ + NADPH ⇌ (R)-2,3-Dihydroxy-3-methylpentanoate + NADP+  (cytosol)
   Genes: 1116115.3.4235.peg

20. Dihydroxy-acid dehydratase (2,3-dihydroxy-3-methylpentanoate), EC 4.2.1.9
   (R)-2,3-Dihydroxy-3-methylpentanoate → 3-methyl-2-oxopentanoate + H2O  (cytosol)
   Genes: 1116115.3.4232.peg

21. pyruvatethiamin diphosphate acetaldehydetransferase, EC 2.2.1.6
   H+ + Pyruvate + Thiamine diphosphate → CO2 + Hydroxy ethyl Thiamin diphosphate  (cytosol)
   Genes: ((WP_001355663.1 or ECBCE019MS13_RS04890 or ECBCE019MS13_RS04420 or ECBCE019MS13_RS0126245 or ECBCE019MS13_RS23135) and (ECBCE019MS13_RS04425 or ECBCE019MS13_RS04885 or ECBCE019MS13_RS23140)) or (ECBCE019MS13_RS22970 or WP_000003820.1) or WP_001387298.1

22. 2-Acetolactate pyruvate-lyase (carboxylating), EC 2.2.1.6
   (S)-2-Acetolactate + Thiamine diphosphate ⇌ Hydroxy ethyl Thiamin diphosphate + Pyruvate  (cytosol)
   Genes: 1116115.3.4130_7.peg or 1116115.3.4131_6.peg or 1116115.3.4229_6.peg or 1116115.3.4230_7.peg or 1116115.3.87_6.peg or 1116115.3.88_7.peg

23. acetolactate synthase, EC 2.2.1.6
   H+ + 2 Pyruvate → (S)-2-Acetolactate + CO2  (cytosol)
   Genes: WP_001387298.1

24. (S)-2-Acetolactate isomerase, EC 5.4.99.3, 1.1.1.86
   (S)-2-Acetolactate ⇌ 2-Oxo-3-hydroxyisovalerate  (cytosol)
   Genes: 1116115.3.4235.peg

25. ketol-acid reductoisomerase (2,3-dihydroxy-3-methylbutanoate), EC 1.1.1.86
   (R)-2,3-Dihydroxy-3-methylbutanoate + NADP+ ⇌ 2-Oxo-3-hydroxyisovalerate + H+ + NADPH  (cytosol)
   Genes: 1116115.3.4235.peg

26. ketol-acid reductoisomerase (2,3-dihydroxy-3-methylbutanoate), EC 1.1.1.86
   (R)-2,3-Dihydroxy-3-methylbutanoate + NADP+ ⇌ (S)-2-Acetolactate + H+ + NADPH  (cytosol)
   Genes: 1116115.3.4235.peg

27. Lipoamide synthase, EC 1.2.4.1
   S-Acetyldihydrolipoamide + Thiamine diphosphate → Hydroxy ethyl Thiamin diphosphate + lipoamide  (cytosol)
   Genes: ECBCE019MS13_RS22970 or WP_000003820.1

28. 3-isopropylmalate dehydrogenase (EC 1.1.1.85)
   3-Carboxy-2-hydroxy-4-methylpentanoate + NAD+ ⇌ 3-Carboxy-4-methyl-2-oxopentanoate + H+ + NADH  (cytosol)
   Genes: 1116115.3.82.peg

29. 2-Oxo-4-methyl-3-carboxypentanoate decarboxylation, EC 1.1.1.85
   3-Carboxy-4-methyl-2-oxopentanoate + H+ → 4-methyl-2-oxopentanoate + CO2  (cytosol)

30. 3-isopropylmalate dehydratase, EC 4.2.1.33
   3-Carboxy-2-hydroxy-4-methylpentanoate ⇌ 2-Isopropylmaleate + H2O  (cytosol)
   Genes: 1116115.3.80_16.peg or 1116115.3.81_15.peg

31. 2-isopropylmalate hydratase, EC 4.2.1.33
   2-Isopropylmaleate + H2O ⇌ 3-Carboxy-3-hydroxy-4-methylpentanoate  (cytosol)
   Genes: 1116115.3.80_16.peg or 1116115.3.81_15.peg

32. 2-Methylacetyl-CoA thiolase, EC 2.3.1.16
   2-methylacetoacetyl-CoA(4-) + CoA → Acetyl-CoA + Propanoyl-CoA  (cytosol)
   Genes: ECBCE019MS13_RS12690 or ECBCE019MS13_RS04055 or ECBCE019MS13_RS12110 or WP_000438725.1 or WP_001698771.1

33. Methylmalonyl Coenzyme A Decarboxylase, EC 4.1.1.9
   H+ + (S)-methylmalonyl-CoA(5-) → CO2 + Propanoyl-CoA  (cytosol)
   Genes: ECBCE019MS13_RS09390 or WP_000122080.1

34. (2R,3S)-2-methylmalyl-CoA hydro-lyase (2-methylfumaryl-CoA-forming)
   L-erythro-3-Methylmalyl-CoA ⇌ H2O + H+ + Mesaconyl-CoA  (cytosol)
   Genes: ECBCE019MS13_RS04050 or ECBCE019MS13_RS12115

35. L-Valine carboxy-lyase
   H+ + L-valine ⇌ CO2 + Isobutylamine  (cytosol)
   Genes: WP_001698990.1

Genes: WP_000024939.1, ECBCE019MS13_RS04395, 1116115.3.83.peg, 1116115.3.4130_7.peg, 1116115.3.4131_6.peg, 1116115.3.4229_6.peg, 1116115.3.4230_7.peg, 1116115.3.87_6.peg, 1116115.3.88_7.peg, WP_001387298.1, WP_001355663.1, ECBCE019MS13_RS04890, ECBCE019MS13_RS04420, ECBCE019MS13_RS0126245, ECBCE019MS13_RS23135, ECBCE019MS13_RS04425, ECBCE019MS13_RS04885, ECBCE019MS13_RS23140, ECBCE019MS13_RS22970, WP_000003820.1, ECBCE019MS13_RS22425, WP_001398281.1, WP_000593266.1, 1116115.3.4235.peg, ECBCE019MS13_RS12490, 1116115.3.4232.peg, ECBCE019MS13_RS12115, ECBCE019MS13_RS04050, 1116115.3.4231_18.peg, 1116115.3.82.peg, 1116115.3.80_16.peg, 1116115.3.81_15.peg, ECBCE019MS13_RS12690, ECBCE019MS13_RS04055, ECBCE019MS13_RS12110, WP_000438725.1, WP_001698771.1, ECBCE019MS13_RS09390, WP_000122080.1, WP_001698990.1, 1116115.3.4002.peg

Subsystem: Valine, leucine, and isoleucine metabolism